Pentose and glucuronate interconversions in Lactiplantibacillus plantarum
Subsystem of Lactobacillus plantarum strain P76 (Tjmoutinho/Lactobacillus), a genome-scale metabolic model of Lactiplantibacillus plantarum. It holds 13 reactions and 17 genes.
The model file names no subsystems; reactions are grouped by the subsystem or pathway that their identifiers have in BiGG, VMH, KEGG or MetaCyc, so a group may be only a fragment of its pathway.

1. Xylitol:NAD+ 2-oxidoreductase (D-xylulose-forming), EC 1.1.1.9
   NAD + Xylitol ⇌ NADH + H+ + D-Lyxulose  (cytosol)
   Genes: 1590_._335_._peg_._293

2. D-xylose aldose-ketose-isomerase, EC 5.3.1.5
   Xylose ⇌ D-Lyxulose  (cytosol)
   Genes: 1590_._335_._peg_._2163

3. ATP:D-ribulose 5-phosphotransferase, EC 2.7.1.16, 2.7.1.47
   ATP + D-Ribulose ⇌ ADP + H+ + D-Ribulose5-phosphate  (cytosol)
   Genes: 1590_._335_._peg_._684 or 1590_._335_._peg_._885

4. UTP:alpha-D-glucose-1-phosphate uridylyltransferase, EC 2.7.7.9
   UTP + Glucose-1-phosphate ⇌ PPi + UDP-glucose  (cytosol)
   Genes: 1590_._335_._peg_._1188

5. rxn05122, EC 3.2.1.67
   H2O + Digalacturonate ⇌ 2 D-Galacturonate  (cytosol)
   Genes: 1590_._335_._peg_._746

6. 2-Dehydro-3-deoxy-D-gluconate:NAD+ 5-oxidoreductase, EC 1.1.1.125, 1.1.1.127
   NAD + 2-keto-3-deoxygluconate ⇌ NADH + H+ + 2,5-Diketo-3-deoxy-D-gluconate  (cytosol)
   Genes: 1590_._335_._peg_._641 or 1590_._335_._peg_._641

7. ATP:L-xylulose 1-phosphotransferase, EC 2.7.1.5
   ATP + L-Lyxulose ⇌ ADP + H+ + L-Xylulose 1-phosphate  (cytosol)
   Genes: 1590_._335_._peg_._710

8. L-xylulose 1-phosphate glycolaldehyde-lyase (glycerone-phosphate-forming), EC 4.1.2.19
   L-Xylulose 1-phosphate ⇌ Glycerone-phosphate + Glycolaldehyde  (cytosol)
   Genes: 1590_._335_._peg_._1702 or 1590_._335_._peg_._679

9. L-Arabitol:NADP+ 1-oxidoreductase, EC 1.1.1.21
   NADP + L-Lyxitol ⇌ NADPH + H+ + L-Arabinose  (cytosol)
   Genes: 1590_._335_._peg_._554 or 1590_._335_._peg_._907

10. L-Arabinose aldose-ketose-isomerase, EC 5.3.1.4
   L-Arabinose ⇌ L-Ribulose  (cytosol)
   Genes: 1590_._335_._peg_._682 or 1590_._335_._peg_._2457

11. ATP:L-ribulose 5-phosphotransferase, EC 2.7.1.16
   ATP + L-Ribulose ⇌ ADP + H+ + L-ribulose-5-phosphate  (cytosol)
   Genes: 1590_._335_._peg_._684

12. L-ribulose-5-phosphate 4-epimerase, EC 5.1.3.4
   L-ribulose-5-phosphate ⇌ D-Xylulose5-phosphate  (cytosol)
   Genes: 1590_._335_._peg_._683

13. L-ribulose-5-phosphate 3-epimerase, EC 5.-.-.-, 5.1.3.1, 5.1.3.22
   L-ribulose-5-phosphate ⇌ L-Xylulose 5-phosphate  (cytosol)
   Genes: 1590_._335_._peg_._1251 or 1590_._335_._peg_._629

Genes: 1590_._335_._peg_._293, 1590_._335_._peg_._683, 1590_._335_._peg_._684, 1590_._335_._peg_._885, 1590_._335_._peg_._682, 1590_._335_._peg_._2457, 1590_._335_._peg_._2163, 1590_._335_._peg_._1188, 1590_._335_._peg_._746, 1590_._335_._peg_._641, 1590_._335_._peg_._710, 1590_._335_._peg_._1251, 1590_._335_._peg_._629, 1590_._335_._peg_._554, 1590_._335_._peg_._907, 1590_._335_._peg_._1702, 1590_._335_._peg_._679